Organism: Mus musculus
Category: Metabolic

Reactions
1. NADH + Dihydroxyacetone phosphate + Hydrogen Ion => NAD + Glycerol 3-phosphate; catalyst: Glycerol-3-phosphate dehydrogenase [NAD(+)], cytoplasmic (Gpd1)
2. Eicosanoyl-CoA + Glycerol 3-phosphate => Coenzyme A + LPA(20:0/0:0); catalyst: Glycerol-3-phosphate acyltransferase 1, mitochondrial (Gpam)
3. Transport: LPA(20:0/0:0) [Mitochondrial Outer Membrane] => LPA(20:0/0:0) [Endoplasmic Reticulum Membrane]
4. LPA(20:0/0:0) + Arachidonyl-CoA => Coenzyme A + PA(20:0/20:4(5Z,8Z,11Z,14Z)); catalyst: 1-acyl-sn-glycerol-3-phosphate acyltransferase beta (Agpat2)
5. Water + PA(20:0/20:4(5Z,8Z,11Z,14Z)) => DG(20:0/20:4(5Z,8Z,11Z,14Z)/0:0) + Phosphate; catalyst: Phosphatidate phosphatase LPIN1 (Lpin1)
6. Tetracosanoyl-CoA + DG(20:0/20:4(5Z,8Z,11Z,14Z)/0:0) => Coenzyme A + TG(20:0/20:4(5Z,8Z,11Z,14Z)/24:0); catalyst: Diacylglycerol O-acyltransferase 1 (Dgat1)

Linked pathways
Glycolysis via Dihydroxyacetone phosphate

Proteins
Diacylglycerol O-acyltransferase 1 (Dgat1, Q9Z2A7); Glycerol-3-phosphate acyltransferase 1, mitochondrial (Gpam, Q61586); Phosphatidate phosphatase LPIN1 (Lpin1, Q91ZP3); 1-acyl-sn-glycerol-3-phosphate acyltransferase beta (Agpat2, Q8K3K7); Glycerol-3-phosphate dehydrogenase [NAD(+)], cytoplasmic (Gpd1, P13707)

Metabolites
Arachidonyl-CoA; Coenzyme A; DG(20:0/20:4(5Z,8Z,11Z,14Z)/0:0); Dihydroxyacetone phosphate; Eicosanoyl-CoA; Glycerol 3-phosphate; Hydrogen Ion; LPA(20:0/0:0); NAD; NADH; PA(20:0/20:4(5Z,8Z,11Z,14Z)); Phosphate; TG(20:0/20:4(5Z,8Z,11Z,14Z)/24:0); Tetracosanoyl-CoA; Water

Summary
A triglyceride (TG, triacylglycerol, TAG, or triacylglyceride) is an ester derived from glycerol and three fatty acids. Triglycerides are the main constituents of body fat in humans and other animals, as well as vegetable fat. They are also present in the blood to enable the bidirectional transference of adipose fat and blood glucose from the liver, and are a major component of human skin oils (Wikipedia). De novo biosynthesis of triglycerides is also known as the phosphatidic acid pathway, and it is mainly associated with the liver and adipose tissue. All membrane-localized enzymes are coloured dark green in the image. First, dihydroxyacetone phosphate (or glycerone phosphate) from glycolysis is used by the cytosolic enzyme glycerol-3-phosphate dehydrogenase [NAD(+)] to synthesize sn-glycerol 3-phosphate. Second, the mitochondrial outer membrane enzyme glycerol-3-phosphate acyltransferase esterifies an acyl-group to the sn-1 position of sn-glycerol 3-phosphate to form 1-acyl-sn-glycerol 3-phosphate (lysophosphatidic acid or LPA). The next three steps are localized to the endoplasmic reticulum membrane. The enzyme 1-acyl-sn-glycerol-3-phosphate acyltransferase converts LPA into phosphatidic acid (1,2-diacyl-sn-glycerol 3-phosphate) by esterifying an acyl-group to the sn-2 position of the glycerol backbone. Next, magnesium-dependent phosphatidate phosphatase catalyzes the conversion of phosphatidic acid into diacylglycerol. Last, the enzyme diacylglycerol O-acyltransferase synthesizes triacylglycerol from diacylglycerol and a fatty acyl-CoA.

Pathway: De Novo Triacylglycerol Biosynthesis TG(20:0/20:4(5Z,8Z,11Z,14Z)/24:0) (SMP0067519, PW068529)